One subsystem of Lactobacillus pantheris DSM 15945 = JCM 12539 = NBRC 106106 (Tjmoutinho/Lactobacillus), a genome-scale metabolic model of Lacticaseibacillus pantheris DSM 15945 = JCM 12539 = NBRC 106106: 3 reactions and 3 genes.
The model file names no subsystems; reactions are grouped by the subsystem or pathway that their identifiers have in BiGG, VMH, KEGG or MetaCyc, so a group may be only a fragment of its pathway.

1. dTDPglucose 4,6-hydro-lyase, EC 4.2.1.46
   dTDPglucose => H2O + dTDP-4-oxo-6-deoxy-D-glucose  (cytosol)
   Genes: 1423783_._5_._peg_._65

2. ATP:streptomycin 6-phosphotransferase, EC 2.7.1.72
   ATP + Streptomycin <=> ADP + Streptomycin 6-phosphate  (cytosol)
   Genes: 1423783_._5_._peg_._2133

3. ATP:D-glucose 6-phosphotransferase, EC 2.7.1.1, 2.7.1.2
   ATP + D-Glucose <=> ADP + H+ + D-glucose-6-phosphate  (cytosol)
   Genes: 1423783_._5_._peg_._1870

Subsystem: Streptomycin biosynthesis